554.0 (lanl/friendlyNets): Fatty acid biosynthesis
Organism: Pectobacterium carotovorum
35 reactions and 14 genes.
The model file names no subsystems; reactions are grouped by the subsystem or pathway that their identifiers have in BiGG, VMH, KEGG or MetaCyc, so a group may be only a fragment of its pathway.

1. (3R)-3-Hydroxybutanoyl-[acyl-carrier-protein] hydro-lyase (rxn05334_c0), EC 2.3.1.85, 2.3.1.86, 4.2.1.58
   (R)-3-Hydroxyoctanoyl-[acyl-carrier protein] <-> (2E)-Octenoyl-[acp] + H2O  (cytosol)
   Genes: WP_172644777.1 or WP_005970620.1

2. Octanoyl-[acyl-carrier protein]:malonyl-CoA C-acyltransferase(decarboxylating, oxoacyl- and enoyl-reducing) (rxn05325_c0), EC 1.3.1.9, 2.3.1.86
   NADH + H+ + (2E)-Octenoyl-[acp] -> NAD + Octanoyl-ACP  (cytosol)
   Genes: WP_015840562.1

3. Octanoyl-[acyl-carrier protein]:malonyl-[acyl-carrier-protein] C-acyltransferase (decarboxylating) (rxn05343_c0), EC 2.3.1.179, 2.3.1.180, 2.3.1.41
   Octanoyl-ACP + Malonyl-acyl-carrierprotein- -> CO2 + 3-oxodecanoyl-acp + ACP  (cytosol)
   Genes: WP_015840997.1 or WP_180777864.1 or WP_180778802.1

4. (3R)-3-Hydroxydecanoyl-[acyl-carrier-protein]:NADP+ oxidoreductase (rxn05338_c0), EC 1.1.1.100, 2.3.1.85, 2.3.1.86
   (R)-3-Hydroxydecanoyl-[acyl-carrier protein] + NADP <-> 3-oxodecanoyl-acp + NADPH + H+  (cytosol)
   Genes: fabG [WP_010297224.1]

5. [Acyl-carrier-protein] acetyltransferase (rxn05458_c0)
   hexadecanoyl-acp + CoA + H+ <-> Palmitoyl-CoA + ACP  (cytosol)
   Genes: WP_015840712.1

6. Malonyl-CoA:[acyl-carrier-protein] S-malonyltransferase (rxn05465_c0), EC 2.3.1.39, 2.3.1.85, 2.3.1.86
   H+ + Malonyl-CoA + ACP <-> CoA + Malonyl-acyl-carrierprotein-  (cytosol)
   Genes: WP_015840712.1 or acpP [WP_005970506.1]

7. butyryl-[acyl-carrier protein]:malonyl-[acyl-carrier-protein] C-acyltransferase (decarboxylating) (rxn05346_c0), EC 2.3.1.179, 2.3.1.180, 2.3.1.41
   Butyryl-ACP + Malonyl-acyl-carrierprotein- -> 3-Oxohexanoyl-[acp] + CO2 + ACP  (cytosol)
   Genes: WP_015840997.1 or WP_180777864.1 or WP_180778802.1

8. (3R)-3-Hydroxyhexanoyl-[acyl-carrier-protein]:NADP+ oxidoreductase (rxn05337_c0), EC 1.1.1.100, 2.3.1.85, 2.3.1.86
   D-3-Hydroxyhexanoyl-[acp] + NADP <-> NADPH + 3-Oxohexanoyl-[acp]  (cytosol)
   Genes: fabG [WP_010297224.1]

9. acetyl-CoA:[acyl-carrier-protein] S-acetyltransferase (rxn05349_c0), EC 2.3.1.179, 2.3.1.180, 2.3.1.38
   Acetyl-CoA + ACP <-> CoA + Acetyl-ACP  (cytosol)
   Genes: acpP [WP_005970506.1]

10. Acyl-[acyl-carrier-protein]:malonyl-[acyl-carrier-protein] C-acyltransferase (decarboxylating) (rxn05347_c0), EC 2.3.1.179, 2.3.1.180, 2.3.1.41
   Acetyl-ACP + Malonyl-acyl-carrierprotein- -> CO2 + Acetoacetyl-ACP + ACP  (cytosol)
   Genes: WP_015840997.1 or WP_180777864.1 or WP_180778802.1

11. (3R)-3-Hydroxybutanoyl-[acyl-carrier protein]:NADP+ oxidoreductase (rxn05339_c0), EC 1.1.1.100, 2.3.1.85, 2.3.1.86
   NADP + (R)-3-Hydroxybutanoyl-[acyl-carrier protein] <-> NADPH + Acetoacetyl-ACP  (cytosol)
   Genes: fabG [WP_010297224.1]

12. hexanoyl-[acyl-carrier protein]:malonyl-[acyl-carrier-protein] C-acyltransferase (decarboxylating) (rxn05350_c0), EC 2.3.1.179, 2.3.1.180, 2.3.1.41
   Hexanoyl-ACP + H+ + Malonyl-acyl-carrierprotein- -> 3-oxooctanoyl-acp + CO2 + ACP  (cytosol)
   Genes: WP_015840997.1 or WP_180777864.1 or WP_180778802.1

13. (3R)-3-Hydroxyoctanoyl-[acyl-carrier-protein]:NADP+ oxidoreductase (rxn05341_c0), EC 1.1.1.100, 2.3.1.85, 2.3.1.86
   NADP + (R)-3-Hydroxyoctanoyl-[acyl-carrier protein] <-> NADPH + H+ + 3-oxooctanoyl-acp  (cytosol)
   Genes: fabG [WP_010297224.1]

14. FabH (rxn08766_c0), EC 2.3.1.180
   Acetyl-CoA + Malonyl-acyl-carrierprotein- -> Acetoacetyl-ACP + CoA + CO2  (cytosol)
   Genes: WP_181828847.1

15. Decanoyl-[acyl-carrier protein]:malonyl-[acyl-carrier-protein] C-acyltransferase (decarboxylating) (rxn05348_c0), EC 2.3.1.179, 2.3.1.180, 2.3.1.41
   Decanoyl-ACP + Malonyl-acyl-carrierprotein- -> 3-oxododecanoyl-acp + CO2 + ACP  (cytosol)
   Genes: WP_015840997.1 or WP_180777864.1 or WP_180778802.1

16. (3R)-3-Hydroxydodecanoyl-[acyl-carrier-protein]:NADP+ oxidoreductase (rxn05340_c0), EC 1.1.1.100, 2.3.1.85, 2.3.1.86
   D-3-Hydroxydodecanoyl-[acp] + NADP <-> NADPH + 3-oxododecanoyl-acp  (cytosol)
   Genes: fabG [WP_010297224.1]

17. dodecanoyl-[acyl-carrier-protein]:malonyl-[acyl-carrier-protein] C-acyltransferase (decarboxylating) (rxn05345_c0), EC 2.3.1.179, 2.3.1.180, 2.3.1.41
   Dodecanoyl-ACP + Malonyl-acyl-carrierprotein- -> 3-oxotetradecanoyl-acp + CO2 + ACP  (cytosol)
   Genes: WP_015840997.1 or WP_180777864.1 or WP_180778802.1

18. (3R)-3-Hydroxytetradecanoyl-[acyl-carrier-protein]:NADP+ oxidoreductase (rxn05342_c0), EC 1.1.1.100, 2.3.1.85, 2.3.1.86
   NADP + HMA <-> NADPH + 3-oxotetradecanoyl-acp  (cytosol)
   Genes: fabG [WP_010297224.1]

19. Tetradecanoyl-[acyl-carrier protein]:malonyl-[acyl-carrier-protein] C-acyltransferase (decarboxylating) (rxn05344_c0), EC 2.3.1.179, 2.3.1.180, 2.3.1.41
   Myristoyl-ACP + Malonyl-acyl-carrierprotein- -> CO2 + 3-oxohexadecanoyl-acp + ACP  (cytosol)
   Genes: WP_015840997.1 or WP_180777864.1 or WP_180778802.1

20. (3R)-3-Hydroxypalmitoyl-[acyl-carrier-protein]:NADP+ oxidoreductase (rxn05336_c0), EC 1.1.1.100, 2.3.1.85, 2.3.1.86
   R-3-hydroxypalmitoyl-acyl-carrierprotein- + NADP <-> 3-oxohexadecanoyl-acp + NADPH  (cytosol)
   Genes: fabG [WP_010297224.1]

21. (3R)-3-Hydroxybutanoyl-[acyl-carrier-protein] hydro-lyase (rxn05329_c0), EC 4.2.1.58
   (R)-3-Hydroxybutanoyl-[acyl-carrier protein] <-> But-2-enoyl-[acyl-carrier protein] + H2O  (cytosol)
   Genes: WP_172644777.1 or WP_005970620.1

22. Butyryl-[acyl-carrier protein]:malonyl-CoA C-acyltransferase(decarboxylating, oxoacyl- and enoyl-reducing) (rxn05322_c0), EC 1.3.1.9, 2.3.1.86
   NADH + 2 H+ + But-2-enoyl-[acyl-carrier protein] -> NAD + Butyryl-ACP  (cytosol)
   Genes: WP_015840562.1

23. (3R)-3-Hydroxypalmitoyl-[acyl-carrier-protein] hydro-lyase (rxn05335_c0), EC 2.3.1.85, 2.3.1.86, 4.2.1.59
   HMA <-> (2E)-Tetradecenoyl-[acp] + H2O  (cytosol)
   Genes: WP_005970620.1

24. Tetradecanoyl-[acyl-carrier protein]:malonyl-CoA C-acyltransferase(decarboxylating, oxoacyl- and enoyl-reducing) (rxn05323_c0), EC 1.3.1.9, 2.3.1.86
   NADH + 2 H+ + (2E)-Tetradecenoyl-[acp] -> NAD + Myristoyl-ACP  (cytosol)
   Genes: WP_015840562.1

25. (3R)-3-Hydroxybutanoyl-[acyl-carrier-protein] hydro-lyase (rxn05330_c0), EC 2.3.1.85, 2.3.1.86, 4.2.1.58
   D-3-Hydroxyhexanoyl-[acp] <-> (2E)-Hexenoyl-[acp] + H2O  (cytosol)
   Genes: WP_005970620.1 or WP_172644777.1

26. Hexanoyl-[acyl-carrier protein]:malonyl-CoA C-acyltransferase(decarboxylating, oxoacyl- and enoyl-reducing) (rxn05326_c0), EC 1.3.1.9, 2.3.1.86
   NADH + H+ + (2E)-Hexenoyl-[acp] -> NAD + Hexanoyl-ACP  (cytosol)
   Genes: WP_015840562.1

27. Palmitate:CoA ligase (AMP-forming) (rxn00947_c0), EC 6.2.1.3
   ATP + CoA + Palmitate -> PPi + AMP + H+ + Palmitoyl-CoA  (cytosol)
   Genes: WP_155116470.1 or WP_205947564.1

28. (3R)-3-Hydroxybutanoyl-[acyl-carrier-protein] hydro-lyase (rxn05331_c0), EC 2.3.1.85, 2.3.1.86, 4.2.1.58
   D-3-Hydroxydodecanoyl-[acp] <-> H2O + (2E)-Dodecenoyl-[acp]  (cytosol)
   Genes: WP_005970620.1 or WP_172644777.1

29. Dodecanoyl-[acyl-carrier protein]:malonyl-CoA C-acyltransferase(decarboxylating, oxoacyl- and enoyl-reducing) (rxn05324_c0), EC 1.3.1.9, 2.3.1.86
   (2E)-Dodecenoyl-[acp] + NADH + 2 H+ -> Dodecanoyl-ACP + NAD  (cytosol)
   Genes: WP_015840562.1

30. Acetyl-CoA:carbon-dioxide ligase (ADP-forming) (rxn00533_c0), EC 6.4.1.2
   ATP + Acetyl-CoA + H2CO3 -> ADP + Phosphate + H+ + Malonyl-CoA  (cytosol)
   Genes: WP_015840990.1 or WP_012773645.1

31. (3R)-3-Hydroxypalmitoyl-[acyl-carrier-protein] hydro-lyase (rxn05332_c0), EC 2.3.1.85, 2.3.1.86, 4.2.1.61
   R-3-hydroxypalmitoyl-acyl-carrierprotein- <-> H2O + (2E)-Hexadecenoyl-[acp]  (cytosol)
   Genes: WP_005970620.1 or WP_172644777.1

32. Hexadecanoyl-[acyl-carrier protein]:malonyl-CoA C-acyltransferase(decarboxylating, oxoacyl- and enoyl-reducing) (rxn05328_c0), EC 1.3.1.9, 2.3.1.86
   (2E)-Hexadecenoyl-[acp] + NADH + H+ -> NAD + hexadecanoyl-acp  (cytosol)
   Genes: WP_015840562.1

33. (3R)-3-Hydroxybutanoyl-[acyl-carrier-protein] hydro-lyase (rxn05333_c0), EC 2.3.1.85, 2.3.1.86, 4.2.1.58
   (R)-3-Hydroxydecanoyl-[acyl-carrier protein] <-> H2O + H+ + (2E)-Decenoyl-[acp]  (cytosol)
   Genes: WP_005970620.1

34. Decanoyl-[acyl-carrier protein]:malonyl-CoA C-acyltransferase(decarboxylating, oxoacyl- and enoyl-reducing) (rxn05327_c0), EC 1.3.1.9, 2.3.1.86
   (2E)-Decenoyl-[acp] + NADH + 2 H+ -> NAD + Decanoyl-ACP  (cytosol)
   Genes: WP_015840562.1

35. decenoyl-[acyl-carrier-protein] delta2-trans-delta3-cis-isomerase (rxn07455_c0), EC 5.3.3.14
   (2E)-Decenoyl-[acp] <-> cis-3-Decenoyl-[acyl-carrier protein]  (cytosol)
   Genes: WP_005970620.1 or WP_005970620.1